Phenylalanine, tyrosine and tryptophan biosynthesis in Synechococcus elongatus PCC 6301
Subsystem of KBase model GCF_000010065.1, a genome-scale metabolic model of Synechococcus elongatus PCC 6301. It holds 19 reactions and 17 genes.
The model file names no subsystems; reactions are grouped by the subsystem or pathway that their identifiers have in BiGG, VMH, KEGG or MetaCyc, so a group may be only a fragment of its pathway.

- NADP + Pretyrosine => NADPH + CO2 + L-Tyrosine in the cytosol. L-arogenate:NADP+ oxidoreductase (EC 1.3.1.78, 1.3.1.79), encoded by SYC_RS04570.
- ATP + Shikimate <=> ADP + H+ + 3-phosphoshikimate in the cytosol. ATP:shikimate 3-phosphotransferase (EC 2.7.1.71), encoded by SYC_RS03350.
- Phosphoenolpyruvate + 3-phosphoshikimate <=> Phosphate + 5-O--1-Carboxyvinyl-3-phosphoshikimate in the cytosol. Phosphoenolpyruvate:3-phosphoshikimate 5-O-(1-carboxyvinyl)-transferase (EC 2.5.1.19), encoded by SYC_RS06775.
- 5-O--1-Carboxyvinyl-3-phosphoshikimate => Phosphate + Chorismate in the cytosol. 5-O-(1-Carboxyvinyl)-3-phosphoshikimate phosphate-lyase (chorismate-forming) (EC 4.2.3.5), encoded by SYC_RS06880.
- L-Glutamine + Chorismate => Pyruvate + L-Glutamate + H+ + Anthranilate in the cytosol. Chorismate pyruvate-lyase (amino-accepting) (EC 4.1.3.27), encoded by SYC_RS02805 and SYC_RS05915.
- Anthranilate + PRPP => PPi + H+ + N-5-phosphoribosyl-anthranilate in the cytosol. N-(5-Phospho-D-ribosyl)anthranilate:pyrophosphate phosphoribosyl-transferase (EC 2.4.2.18), encoded by SYC_RS10495.
- N-5-phosphoribosyl-anthranilate <=> 1-(2-carboxyphenylamino)-1-deoxyribulose 5-phosphate in the cytosol. N-(5-Phospho-beta-D-ribosyl)anthranilate ketol-isomerase (EC 5.3.1.24), encoded by SYC_RS05875.
- H+ + 1-(2-carboxyphenylamino)-1-deoxyribulose 5-phosphate => H2O + CO2 + Indoleglycerol phosphate in the cytosol. 1-(2-Carboxyphenylamino)-1-deoxy-D-ribulose-5-phosphate carboxy-lyase(cyclizing) (EC 4.1.1.48), encoded by SYC_RS01830.
- Indoleglycerol phosphate <=> Glyceraldehyde3-phosphate + indol in the cytosol. (1S,2R)-1-C-(indol-3-yl)glycerol 3-phosphate D-glyceraldehyde-3-phosphate-lyase (EC 4.1.2.8, 4.2.1.20), encoded by SYC_RS05865 and SYC_RS10380.
- L-Serine + indol => H2O + L-Tryptophan in the cytosol. L-serine hydro-lyase (adding indole; L-tryptophan-forming) (EC 4.2.1.122, 4.2.1.20), encoded by SYC_RS05865 and SYC_RS10380.
- Chorismate => Prephenate in the cytosol. Chorismate pyruvatemutase (EC 5.4.99.5), encoded by SYC_RS11540.
- H+ + Prephenate => H2O + CO2 + Phenylpyruvate in the cytosol. prephenate hydro-lyase (decarboxylating; phenylpyruvate-forming) (EC 4.2.1.51, 4.2.1.91), encoded by SYC_RS03415.
- NAD + Prephenate => NADH + CO2 + p-hydroxyphenylpyruvate in the cytosol. Prephenate:NAD+ oxidoreductase(decarboxylating) (EC 1.3.1.12), no gene assigned.
- NH3 + Chorismate => H2O + Pyruvate + H+ + Anthranilate in the cytosol. chorismate pyruvate-lyase (amino-accepting; anthranilate-forming) (EC 4.1.3.27), encoded by SYC_RS02805 and SYC_RS05915.
- NADP + Shikimate <=> NADPH + H+ + 3-Dehydroshikimate in the cytosol. Shikimate:NADP+ 3-oxidoreductase (EC 1.1.1.25, 1.1.1.282), encoded by SYC_RS08715.
- H2O + Phosphoenolpyruvate + D-Erythrose4-phosphate => Phosphate + DAHP in the cytosol. Phosphoenolpyruvate:D-erythrose-4-phosphate C-(1-carboxyvinyl)transferase (phosphate hydrolysing, 2-carboxy-2-oxoethyl-forming) (EC 2.5.1.54, 4.1.2.15), encoded by SYC_RS08565.
- DAHP => Phosphate + 5-Dehydroquinate in the cytosol. 2-Dehydro-3-deoxy-D-arabino-heptonate 7-phosphate phosphate-lyase (cyclyzing) (EC 4.2.3.4), encoded by SYC_RS05290.
- 5-Dehydroquinate => H2O + 3-Dehydroshikimate in the cytosol. 3-Dehydroquinate hydro-lyase (EC 4.2.1.10), encoded by SYC_RS03245.
- NAD + Pretyrosine => NADH + CO2 + L-Tyrosine in the cytosol. L-arogenate:NAD+ oxidoreductase (EC 1.3.1.43, 1.3.1.79), encoded by SYC_RS04570.